gaz_fluxes_update (AzizBenA/iABA974_SoF1_GEM): Propanoate metabolism
Organism: an organism or community that the file does not name
6 reactions and 7 genes.
The model file names no subsystems; reactions are grouped by the subsystem or pathway that their identifiers have in BiGG, VMH, KEGG or MetaCyc, so a group may be only a fragment of its pathway.

1. Acetyl-CoA synthase (propionate), EC 6.2.1.17
   ATP + CoA + Propionate (n-C3:0) -> AMP + Propanoyl-CoA + Diphosphate  (cytosol)
   Genes: AAFOLC_07420 or AAFOLC_16545 or AAFOLC_17955

2. PACPT_1
   CoA + Propionyladenylate <-> AMP + Propanoyl-CoA + H+  (cytosol)
   Genes: AAFOLC_07520

3. Propionyl-CoA carboxylase, EC 6.4.1.3
   ATP + Bicarbonate + Propanoyl-CoA -> ADP + H+ + (S)-Methylmalonyl-CoA + Phosphate  (cytosol)
   Genes: AAFOLC_07955 or AAFOLC_16805

4. PPNDH2
   FAD + Propanoyl-CoA <-> FADH2 + Propenoyl-CoA  (cytosol)
   Genes: AAFOLC_10245

5. APAT_1
   ATP + Propionate (n-C3:0) + H+ <-> Propionyladenylate + Diphosphate  (cytosol)
   Genes: AAFOLC_07520

6. (S)-Methylmalonate semialdehyde:NAD+ oxidoreductase (CoA-propanoylating), EC 1.2.1.27
   CoA + (S)-Methylmalonate semialdehyde + NAD+ -> CO2 + NADH + Propanoyl-CoA  (cytosol)
   Genes: AAFOLC_10245